One subsystem of Rubrobacter xylanophilus DSM 9941 SEED model (ModelSEED/ProjectNotebooks), a genome-scale metabolic model of Rubrobacter xylanophilus DSM 9941: 9 reactions and 11 genes.

- HMG-CoA <=> H2O + 3-Methylglutaconyl-CoA in the cytosol. (S)-3-Hydroxy-3-methylglutaryl-CoA hydro-lyase (EC 4.2.1.18), encoded by peg.1608.
- ATP + H2CO3 + Dimethylacryloyl-CoA <=> ADP + Phosphate + H+ + 3-Methylglutaconyl-CoA in the cytosol. 3-Methylcrotonoyl-CoA:carbon-dioxide ligase (ADP-forming) (EC 6.4.1.4), encoded by peg.1553 and peg.1554.
- 2-Oxoglutarate + L-Leucine <=> L-Glutamate + 4MOP in the cytosol. L-Leucine:2-oxoglutarate aminotransferase (EC 2.6.1.6), encoded by peg.2736.
- TPP + H+ + 4MOP => CO2 + 3-Methyl-1-hydroxybutyl-TPP in the cytosol. rxn07432 (EC 1.2.4.4), encoded by peg.2180 and peg.2181.
- Lipoamide + 3-Methyl-1-hydroxybutyl-TPP <=> TPP + S-(3-Methylbutanoyl)-dihydrolipoamide-E in the cytosol. rxn07433 (EC 1.2.4.4), encoded by peg.2180 and peg.2181.
- H2O + NAD + L-Leucine <=> NADH + NH3 + H+ + 4MOP in the cytosol. L-leucine:NAD+ oxidoreductase(deaminating) (EC 1.4.1.9), encoded by peg.2168.
- HMG-CoA <=> Acetyl-CoA + Acetoacetate in the cytosol. (S)-3-Hydroxy-3-methylglutaryl-CoA acetoacetate-lyase (EC 4.1.3.4), encoded by peg.1549.
- ATP + CoA + H+ + Acetoacetate => PPi + AMP + Acetoacetyl-CoA in the cytosol. Acetoacetate:CoA ligase (AMP-forming) (EC 6.2.1.16), encoded by peg.1436 or peg.2049.
- FAD + Isovaleryl-CoA <=> FADH2 + Dimethylacryloyl-CoA in the cytosol. 3-Methylbutanoyl-CoA:(acceptor) 2,3-oxidoreductase (EC 1.3.99.3), encoded by peg.1558.

Genes: peg.1553, peg.1554, peg.1608, peg.2180, peg.2181, peg.2736, peg.1549, peg.1558, peg.1436, peg.2049, peg.2168

Subsystem: Leucine Degradation and HMG-CoA Metabolism